Methane metabolism in Companilactobacillus mindensis
Subsystem of Lactobacillus mindensis DSM 14500 (Tjmoutinho/Lactobacillus), a genome-scale metabolic model of Companilactobacillus mindensis. It holds 3 reactions and 6 genes.
The model file names no subsystems; reactions are grouped by the subsystem or pathway that their identifiers have in BiGG, VMH, KEGG or MetaCyc, so a group may be only a fragment of its pathway.

1. ATP:D-fructose-6-phosphate 1-phosphotransferase (rxn00545_c), EC 2.7.1.11
   ATP + D-fructose-6-phosphate <-> ADP + H+ + D-fructose-1,6-bisphosphate  (cytosol)
   Genes: 1423770_._3_._peg_._1984 or 1423770_._3_._peg_._1231

2. D-Fructose-1,6-bisphosphate 1-phosphohydrolase (rxn00549_c), EC 3.1.3.11
   H2O + D-fructose-1,6-bisphosphate -> Phosphate + D-fructose-6-phosphate  (cytosol)
   Genes: (1423770_._3_._peg_._1605 or 1423770_._3_._peg_._1606) or 1423770_._3_._peg_._190

3. D-fructose-1,6-bisphosphate D-glyceraldehyde-3-phosphate-lyase (glycerone-phosphate-forming) (rxn00786_c), EC 4.1.2.13
   D-fructose-1,6-bisphosphate <-> Glycerone-phosphate + Glyceraldehyde3-phosphate  (cytosol)
   Genes: 1423770_._3_._peg_._1325